One subsystem of 1590.4735 (emmamglass/ProbioticsAndWomensHealth), a genome-scale metabolic model of Lactiplantibacillus plantarum: 5 reactions and 6 genes.
The model file names no subsystems; reactions are grouped by the subsystem or pathway that their identifiers have in BiGG, VMH, KEGG or MetaCyc, so a group may be only a fragment of its pathway.
The model names genes by KEGG entries, such as pgi:PG_0425. These are probably homologs, not this organism's own genes.

reaction | equation | compartment | EC | gene rule | PMID
S-FORMYLGLUTATHIONE-HYDROLASE-RXN | S-Formylglutathione + H2O <=> GSH + Formate + H+ | cytosol | 3.1.2.12 | pgi:PG_0425 | -
(2S)-Lactyl-2-Diphospho-5'-Guanosine:7,8-Didemethyl-8-Hydroxy-5-Deazariboflavin Lactylphosphotransferase | 7,8-didemethyl-8-hydroxy-5-deazariboflavin + lactyl-(2)-diphospho-(5')-guanosine => 10-[(2S,3S,4R)-5-{[(1S)-1-carboxylatoethyl phosphonato]oxy}-2,3,4-trihydroxypentyl]-8-hydroxy- 2,4-dioxo-2H,3H,4H,10H-pyrimido[4,5-b]quinolin-3-ide + H+ + GMP | cytosol | 2.7.8.28 | mka:MK1489 | -
5,10-methylenetetrahydromethanopterin:glycine hydroxymethyltransferase | H4MPT + L-Serine <=> 5,10-Methylenetetrahydromethanopterin + H2O + Glycine | cytosol | 2.1.2.-, 2.1.2.1 | aji:C0Z10_10315 or lps:LPST_C1975 | -
Fructose-Bisphosphate Aldolase, Putative | Glycerone-phosphate + Glyceraldehyde3-phosphate <=> D-fructose-1,6-bisphosphate | cytosol | 4.1.2.13 | lpl:lp_0330 | -
Phosphofructokinase | ATP + D-fructose-6-phosphate <=> ADP + H+ + D-fructose-1,6-bisphosphate | cytosol | 2.7.1.11 | lpl:lp_1898 | -

Subsystem: Methane metabolism